Others in Campylobacter jejuni subsp jejuni 1854
Subsystem of AGORA2 Campylobacter jejuni subsp jejuni 1854, a genome-scale metabolic model of Campylobacter jejuni subsp jejuni 1854, version 2.01. It holds 3 reactions and 4 genes.

- NADP+ + Protein dithiol <=> H+ + NADPH + Protein disulfide in the cytosol. NADPH protein-disulfide oxidoreductase, encoded by CJE77_RS00935. MetaNetX MNXR7442.
- ATP + Dephospho-CoA + H+ <=> Adenine + 2-(5-triphosphoribosyl)-3-dephospho-CoA in the cytosol. triphosphoribosyl-dephospho-CoA synthase, encoded by CJE77_RS06560 or WP_002874417.1.
- H2O + Peptide-L-methionine + Oxidized thioredoxin <=> Peptide-L-methionine (R)-S-oxide + Reduced thioredoxin in the cytosol. Peptide-methionine thioredoxin-disulfide S-oxidoreductase, encoded by CJE77_RS04565. MetaNetX MNXR85179.

Genes: CJE77_RS00935, CJE77_RS06560, WP_002874417.1, CJE77_RS04565